One subsystem of 1950396.0 (lanl/friendlyNets), a genome-scale metabolic model of Bacteroidales bacterium UBA1217: 106 reactions and 59 genes.
The model file names no subsystems; reactions are grouped by the subsystem or pathway that their identifiers have in BiGG, VMH, KEGG or MetaCyc, so a group may be only a fragment of its pathway.

1. ADNt2r
   H+ [extracellular space] + Adenosine [extracellular space] ⇌ Adenosine [cytosol] + H+ [cytosol]
   Genes: MDA3821779.1

2. Transport of dicarboxylates, extracellular, EC 2.A.56.-.-
   Fumarate [extracellular space] + H+ [extracellular space] ⇌ Fumarate [cytosol] + H+ [cytosol]
   Genes: MDA3822012.1

3. hydrogenase (ubiquinone-8: 2 protons) (periplasm), EC 1.18.99.1
   H2 [cytosol] + Ubiquinone-8 [cytosol] + 2 H+ [cytosol] → Ubiquinol-8 [cytosol] + 2 H+ [extracellular space]
   Genes: MDA3821933.1 or MDA3823630.1

4. Transport of succinate, extracellular, EC 2.A.56.-.-
   Succinate [extracellular space] + H+ [extracellular space] ⇌ Succinate [cytosol] + H+ [cytosol]
   Genes: MDA3822012.1

5. oligopeptide-transporting ATPase, EC 3.6.3.23, 3.A.1.5.-
   L-alanylglycine [extracellular space] + H2O [cytosol] + ATP [cytosol] → L-alanylglycine [cytosol] + ADP [cytosol] + Phosphate [cytosol] + H+ [cytosol]
   Genes: MDA3822287.1

6. deoxyuridine transport in via proton symport (periplasm)
   Deoxyuridine [extracellular space] + H+ [extracellular space] ⇌ Deoxyuridine [cytosol] + H+ [cytosol]
   Genes: MDA3821779.1

7. Dipeptide transport via ABC system (ala-thr), EC 3.A.1.5.-
   ala-L-Thr-L [extracellular space] + H2O [cytosol] + ATP [cytosol] → ala-L-Thr-L [cytosol] + ADP [cytosol] + Phosphate [cytosol] + H+ [cytosol]
   Genes: MDA3822287.1

8. phosphate ABC transporter permease protein
   PPi [cytosol] + H+ [cytosol] → PPi [extracellular space] + H+ [extracellular space]
   Genes: MDA3821604.1

9. Dipeptide transport via ABC system (ala-glu), EC 3.A.1.5.-
   ala-L-glu-L [extracellular space] + H2O [cytosol] + ATP [cytosol] → ala-L-glu-L [cytosol] + ADP [cytosol] + Phosphate [cytosol] + H+ [cytosol]
   Genes: MDA3822287.1

10. salicin transport via PEP:Pyr PTS
   Salicin [extracellular space] + Phosphoenolpyruvate [cytosol] ⇌ Salicin-6P [cytosol] + Pyruvate [cytosol]
   Genes: MDA3821947.1 or MDA3821686.1

11. D-glucosamine transport via PEP:Pyr PTS
   GLUM [extracellular space] + Phosphoenolpyruvate [cytosol] ⇌ D-Glucosamine phosphate [cytosol] + Pyruvate [cytosol]
   Genes: MDA3821947.1 or MDA3821686.1

12. D-fructose transport via PEP:Pyr PTS
   D-Fructose [extracellular space] + Phosphoenolpyruvate [cytosol] ⇌ D-fructose-1-phosphate [cytosol] + Pyruvate [cytosol]
   Genes: MDA3821947.1 or MDA3821686.1

13. mannitol transport via PEP:Pyr PTS
   D-Mannitol [extracellular space] + Phosphoenolpyruvate [cytosol] ⇌ D-mannitol-1-phosphate [cytosol] + Pyruvate [cytosol]
   Genes: MDA3821947.1 or MDA3821686.1

14. maltose transport via PEP:Pyr PTS
   Maltose [extracellular space] + Phosphoenolpyruvate [cytosol] ⇌ maltose-6-phosphate [cytosol] + Pyruvate [cytosol]
   Genes: MDA3821947.1 or MDA3821686.1

15. sucrose transport via PEP:Pyr PTS
   Sucrose [extracellular space] + Phosphoenolpyruvate [cytosol] ⇌ 6-Phosphosucrose [cytosol] + Pyruvate [cytosol]
   Genes: MDA3821947.1 or MDA3821686.1

16. Galactitol transport via PEP:Pyr PTS
   Dulcose [extracellular space] + Phosphoenolpyruvate [cytosol] ⇌ Galactitol 1-phosphate [cytosol] + Pyruvate [cytosol]
   Genes: MDA3821947.1 or MDA3821686.1

17. N-Acetyl-D-glucosamine transport via PEP:Pyr PTS
   N-Acetyl-D-glucosamine [extracellular space] + Phosphoenolpyruvate [cytosol] ⇌ N-Acetyl-D-glucosamine 6-phosphate [cytosol] + Pyruvate [cytosol]
   Genes: MDA3821947.1 or MDA3821686.1

18. arbutin transport via PEP:Pyr PTS
   Ursin [extracellular space] + Phosphoenolpyruvate [cytosol] ⇌ Arbutin-6P [cytosol] + Pyruvate [cytosol]
   Genes: MDA3821947.1 or MDA3821686.1

19. D-sorbitol transport via PEP:Pyr PTS (periplasm)
   Sorbitol [extracellular space] + Phosphoenolpyruvate [cytosol] ⇌ Sorbitol 6-phosphate [cytosol] + Pyruvate [cytosol]
   Genes: MDA3821947.1 or MDA3821686.1

20. D-mannose transport via PEP:Pyr PTS
   D-Mannose [extracellular space] + Phosphoenolpyruvate [cytosol] ⇌ D-mannose-6-phosphate [cytosol] + Pyruvate [cytosol]
   Genes: MDA3821947.1 or MDA3821686.1

21. D-glucose transport via PEP:Pyr PTS
   D-Glucose [extracellular space] + Phosphoenolpyruvate [cytosol] ⇌ Pyruvate [cytosol] + D-glucose-6-phosphate [cytosol]
   Genes: MDA3821947.1 or MDA3821686.1

22. trehalose transport via PEP:Pyr PTS
   TRHL [extracellular space] + Phosphoenolpyruvate [cytosol] ⇌ Pyruvate [cytosol] + Trehalose 6-phosphate [cytosol]
   Genes: MDA3821947.1 or MDA3821686.1

23. Cob(1)alamin transport via ABC system (periplasm), EC 3.6.3.33
   Cbl [extracellular space] + H2O [cytosol] + ATP [cytosol] → Cbl [cytosol] + ADP [cytosol] + Phosphate [cytosol] + H+ [cytosol]
   Genes: MDA3821600.1 or MDA3821552.1 or MDA3821551.1

24. INSt2r
   Inosine [extracellular space] + H+ [extracellular space] ⇌ H+ [cytosol] + Inosine [cytosol]
   Genes: MDA3821779.1

25. ATP phosphohydrolase (glycerol-3-phosphate-importing), EC 3.6.3.20, 7.6.2.j
   Glycerol-3-phosphate [extracellular space] + H2O [cytosol] + ATP [cytosol] → ADP [cytosol] + Phosphate [cytosol] + H+ [cytosol] + Glycerol-3-phosphate [cytosol]
   Genes: MDA3823012.1

26. Transport of cytidine, extracellular
   Cytidine [extracellular space] + H+ [extracellular space] ⇌ H+ [cytosol] + Cytidine [cytosol]
   Genes: MDA3821779.1

27. nonpolar-amino-acid-transporting ATPase, EC 3.6.3.22
   L-Leucine [extracellular space] + H2O [cytosol] + ATP [cytosol] → L-Leucine [cytosol] + ADP [cytosol] + Phosphate [cytosol] + H+ [cytosol]
   Genes: MDA3822738.1

28. Transport of thymidine, extracellular
   Thymidine [extracellular space] + H+ [extracellular space] ⇌ Thymidine [cytosol] + H+ [cytosol]
   Genes: MDA3821779.1

29. L-arabinose transport via proton symport
   L-Arabinose [extracellular space] + H+ [extracellular space] ⇌ L-Arabinose [cytosol] + H+ [cytosol]
   Genes: MDA3822021.1

30. chromate transport out via proton antiport, EC 2.A.51.-.-
   chromate [cytosol] + H+ [extracellular space] ⇌ chromate [extracellular space] + H+ [cytosol]
   Genes: MDA3822418.1

31. oligopeptide-transporting ATPase, EC 3.6.3.23, 3.A.1.5.-
   Cys-Gly [extracellular space] + H2O [cytosol] + ATP [cytosol] → Cys-Gly [cytosol] + ADP [cytosol] + Phosphate [cytosol] + H+ [cytosol]
   Genes: MDA3822287.1 or MDA3823006.1

32. Ammonia transport via diffusion
   NH3 [extracellular space] ⇌ NH3 [cytosol]
   Genes: MDA3823409.1 or MDA3821503.1

33. arginine/ornithine antiporter (periplasm)
   L-Arginine [extracellular space] + Ornithine [cytosol] ⇌ Ornithine [extracellular space] + L-Arginine [cytosol]
   Genes: MDA3821808.1 or MDA3821807.1

34. potassium irreversible transport via proton symporter, EC 2.A.37.-.-
   K+ [extracellular space] + H+ [extracellular space] ⇌ K+ [cytosol] + H+ [cytosol]
   Genes: MDA3821399.1 or MDA3821398.1

35. NMN permease (periplasm)
   Nicotinamide ribonucleotide [extracellular space] ⇌ Nicotinamide ribonucleotide [cytosol]
   Genes: MDA3822035.1

36. oligopeptide-transporting ATPase, EC 3.6.3.23, 3.A.1.5.-
   Gly-Met [extracellular space] + H2O [cytosol] + ATP [cytosol] → Gly-Met [cytosol] + ADP [cytosol] + Phosphate [cytosol] + H+ [cytosol]
   Genes: MDA3822287.1

37. phosphate-transporting ATPase, EC 3.6.3.27, 3.A.1.7.-, 7.3.2.1
   Phosphate [extracellular space] + H2O [cytosol] + ATP [cytosol] → ADP [cytosol] + 2 Phosphate [cytosol] + H+ [cytosol]
   Genes: MDA3822361.1

38. cytochrome oxidase bo3 (ubiquinol-8: 2.5 protons)
   0.5 O2 [cytosol] + 2.5 H+ [cytosol] + Ubiquinol-8 [cytosol] → H2O [cytosol] + 2.5 H+ [extracellular space] + Ubiquinone-8 [cytosol]
   Genes: (MDA3823629.1 and (MDA3821933.1 or MDA3823630.1)) or MDA3822668.1

39. Transport of deoxyadenosine, extracellular
   Deoxyadenosine [extracellular space] + H+ [extracellular space] ⇌ Deoxyadenosine [cytosol] + H+ [cytosol]
   Genes: MDA3821779.1

40. zinc transport via ABC system, EC 3.A.1.15.-, 7.2.2.s
   Zn2+ [extracellular space] + H2O [cytosol] + ATP [cytosol] → Zn2+ [cytosol] + ADP [cytosol] + Phosphate [cytosol] + H+ [cytosol]
   Genes: MDA3822905.1 or MDA3822904.1 or MDA3822906.1

41. Uridine permease
   Uridine [extracellular space] + H+ [extracellular space] ⇌ H+ [cytosol] + Uridine [cytosol]
   Genes: MDA3821779.1

42. oligopeptide-transporting ATPase, EC 3.6.3.23, 3.A.1.5.-
   ala-L-asp-L [extracellular space] + H2O [cytosol] + ATP [cytosol] → ala-L-asp-L [cytosol] + ADP [cytosol] + Phosphate [cytosol] + H+ [cytosol]
   Genes: MDA3822287.1

43. Transport of deoxycytidine, extracellular
   Deoxycytidine [extracellular space] + H+ [extracellular space] ⇌ H+ [cytosol] + Deoxycytidine [cytosol]
   Genes: MDA3821779.1

44. Gly-Phe ABC transporters, EC 3.A.1.5.-
   Gly-Phe [extracellular space] + H2O [cytosol] + ATP [cytosol] → ADP [cytosol] + Phosphate [cytosol] + H+ [cytosol] + Gly-Phe [cytosol]
   Genes: MDA3822287.1

45. D-xylose transport in via proton symport
   Xylose [extracellular space] + H+ [extracellular space] ⇌ Xylose [cytosol] + H+ [cytosol]
   Genes: MDA3823493.1 or MDA3823938.1 or MDA3822021.1

46. formate dehydrogenase (quinone-8: 2 protons), EC 1.2.2.1
   Formate [cytosol] + 3 H+ [cytosol] + Ubiquinone-8 [cytosol] → CO2 [cytosol] + 2 H+ [extracellular space] + Ubiquinol-8 [cytosol]
   Genes: MDA3821853.1

47. Gly-Cys ABC transporters, EC 3.A.1.5.-
   Gly-Cys [extracellular space] + H2O [cytosol] + ATP [cytosol] → ADP [cytosol] + Phosphate [cytosol] + H+ [cytosol] + Gly-Cys [cytosol]
   Genes: MDA3824312.1 or MDA3822287.1

48. deoxyguanosine transport in via proton symport (periplasm)
   Deoxyguanosine [extracellular space] + H+ [extracellular space] ⇌ H+ [cytosol] + Deoxyguanosine [cytosol]
   Genes: MDA3821779.1

49. NADH dehydrogenase (ubiquinone-8 & 3.5 protons), EC 1.6.5.3
   NADH [cytosol] + 4.5 H+ [cytosol] + Ubiquinone-8 [cytosol] ⇌ NAD [cytosol] + 3.5 H+ [extracellular space] + Ubiquinol-8 [cytosol]
   Genes: MDA3822009.1 and MDA3822011.1 and MDA3822008.1 and (MDA3821454.1 or MDA3823945.1) and MDA3822010.1 and MDA3823946.1

50. oligopeptide-transporting ATPase, EC 3.6.3.23, 3.A.1.5.-
   Gly-Gln [extracellular space] + H2O [cytosol] + ATP [cytosol] → ADP [cytosol] + Phosphate [cytosol] + H+ [cytosol] + Gly-Gln [cytosol]
   Genes: MDA3822287.1

51. deoxyinosine transport in via proton symport (periplasm)
   Deoxyinosine [extracellular space] + H+ [extracellular space] ⇌ Deoxyinosine [cytosol] + H+ [cytosol]
   Genes: MDA3821779.1

52. ATP phosphohydrolase (vitamin B12-importing), EC 3.6.3.33
   Vitamin B12r [extracellular space] + H2O [cytosol] + ATP [cytosol] → Vitamin B12r [cytosol] + ADP [cytosol] + Phosphate [cytosol] + H+ [cytosol]
   Genes: MDA3821600.1

53. D-galactose transport in via proton symport
   Galactose [extracellular space] + H+ [extracellular space] ⇌ H+ [cytosol] + Galactose [cytosol]
   Genes: MDA3822021.1

54. glycine transport in via sodium symport (periplasm)
   Glycine [extracellular space] + Na+ [extracellular space] ⇌ Na+ [cytosol] + Glycine [cytosol]
   Genes: MDA3821681.1

55. iron (II) transport via diffusion (extracellular to periplasm)
   Fe2+ [cytosol] ⇌ Fe2+ [extracellular space]
   Genes: MDA3823542.1

56. monosaccharide-transporting ATPase, EC 3.6.3.17
   Thyminose [extracellular space] + H2O [cytosol] + ATP [cytosol] → Thyminose [cytosol] + ADP [cytosol] + Phosphate [cytosol] + H+ [cytosol]
   Genes: MDA3821134.1

57. Maltose-ABC transport, EC 3.6.3.18, 3.6.3.19, 3.A.1.1.-
   H2O [cytosol] + ATP [cytosol] + Maltose [extracellular space] → ADP [cytosol] + Phosphate [cytosol] + H+ [cytosol] + Maltose [cytosol]
   Genes: MDA3822189.1 or MDA3823700.1 or MDA3823229.1 or MDA3822190.1

58. Inorganic phosphate transporter, EC 2.A.20.-.-
   Phosphate [cytosol] + H+ [cytosol] → Phosphate [extracellular space] + H+ [extracellular space]
   Genes: MDA3821604.1

59. Gly-Try ABC transporters, EC 3.A.1.5.-
   Gly-Tyr [extracellular space] + H2O [cytosol] + ATP [cytosol] → ADP [cytosol] + Phosphate [cytosol] + H+ [cytosol] + Gly-Tyr [cytosol]
   Genes: MDA3822287.1

60. Proton sodium antiport
   H+ [cytosol] + Na+ [extracellular space] ⇌ H+ [extracellular space] + Na+ [cytosol]
   Genes: MDA3822054.1 or MDA3822474.1

61. chloride (Cl-1) transport via diffusion (extracellular to periplasm)
   Cl- [cytosol] ⇌ Cl- [extracellular space]
   Genes: MDA3823207.1 or MDA3823207.1

62. oligopeptide-transporting ATPase, EC 3.6.3.23, 3.A.1.5.-
   Ala-Leu [extracellular space] + H2O [cytosol] + ATP [cytosol] → ADP [cytosol] + Phosphate [cytosol] + H+ [cytosol] + Ala-Leu [cytosol]
   Genes: MDA3822287.1

63. oligopeptide-transporting ATPase, EC 3.6.3.23
   gly-asp-L [extracellular space] + H2O [cytosol] + ATP [cytosol] → ADP [cytosol] + Phosphate [cytosol] + H+ [cytosol] + gly-asp-L [cytosol]
   Genes: MDA3822287.1

64. phosphate transport in/out via three Na+ symporter, EC 2.A.58.-.-
   Phosphate [extracellular space] + 3 Na+ [extracellular space] ⇌ Phosphate [cytosol] + 3 Na+ [cytosol]
   Genes: MDA3822276.1

65. cytochrome oxidase bd (menaquinol-8: 2 protons) (periplasm)
   0.5 O2 [cytosol] + 2 H+ [cytosol] + Menaquinol 8 [cytosol] → H2O [cytosol] + 2 H+ [extracellular space] + Menaquinone 8 [cytosol]
   Genes: MDA3821933.1 or MDA3823630.1 or MDA3822668.1 or MDA3823629.1

66. Dipeptide transport via ABC system (gly-pro-L), EC 3.A.1.5.-
   gly-pro-L [extracellular space] + H2O [cytosol] + ATP [cytosol] → ADP [cytosol] + Phosphate [cytosol] + H+ [cytosol] + gly-pro-L [cytosol]
   Genes: MDA3822287.1

67. sulfate transport in via proton symport, EC 2.A.53.-.-
   Sulfate [extracellular space] + H+ [extracellular space] ⇌ Sulfate [cytosol] + H+ [cytosol]
   Genes: MDA3821698.1

68. Gly-Leu ABC transporters, EC 3.A.1.5.-
   Gly-Leu [extracellular space] + H2O [cytosol] + ATP [cytosol] → ADP [cytosol] + Phosphate [cytosol] + H+ [cytosol] + Gly-Leu [cytosol]
   Genes: MDA3822287.1

69. nonpolar-amino-acid-transporting ATPase, EC 3.6.3.22
   L-Isoleucine [extracellular space] + H2O [cytosol] + ATP [cytosol] → ADP [cytosol] + Phosphate [cytosol] + H+ [cytosol] + L-Isoleucine [cytosol]
   Genes: MDA3822738.1

70. Biotin ABC transporter
   BIOT [extracellular space] + H2O [cytosol] + ATP [cytosol] → BIOT [cytosol] + ADP [cytosol] + Phosphate [cytosol] + H+ [cytosol]
   Genes: MDA3821453.1

71. potassium transport out via proton antiport, EC 2.A.37.-.-
   H+ [extracellular space] + K+ [cytosol] ⇌ H+ [cytosol] + K+ [extracellular space]
   Genes: MDA3824306.1 or MDA3824057.1

72. Vitamin ABC transport
   Vitamin B12 [extracellular space] + H2O [cytosol] + ATP [cytosol] → Vitamin B12 [cytosol] + ADP [cytosol] + Phosphate [cytosol] + H+ [cytosol]
   Genes: MDA3821552.1 or MDA3821600.1 or MDA3821551.1

73. Dipeptide transport via ABC system (gly-glu)
   gly-glu-L [extracellular space] + H2O [cytosol] + ATP [cytosol] → ADP [cytosol] + Phosphate [cytosol] + H+ [cytosol] + gly-glu-L [cytosol]
   Genes: MDA3822287.1

74. oligopeptide-transporting ATPase, EC 3.6.3.23, 3.A.1.5.-
   Ala-Gln [extracellular space] + H2O [cytosol] + ATP [cytosol] → ADP [cytosol] + Phosphate [cytosol] + H+ [cytosol] + Ala-Gln [cytosol]
   Genes: MDA3822287.1

75. Dipeptide transport via ABC system (met-ala), EC 3.A.1.5.-
   met-L-ala-L [extracellular space] + H2O [cytosol] + ATP [cytosol] → ADP [cytosol] + Phosphate [cytosol] + H+ [cytosol] + met-L-ala-L [cytosol]
   Genes: MDA3822287.1

76. nonpolar-amino-acid-transporting ATPase, EC 3.6.3.22
   L-Valine [extracellular space] + H2O [cytosol] + ATP [cytosol] → ADP [cytosol] + Phosphate [cytosol] + H+ [cytosol] + L-Valine [cytosol]
   Genes: MDA3822738.1

77. Dipeptide transport via ABC system (gly-asn), EC 3.A.1.5.-
   gly-asn-L [extracellular space] + H2O [cytosol] + ATP [cytosol] → gly-asn-L [cytosol] + ADP [cytosol] + Phosphate [cytosol] + H+ [cytosol]
   Genes: MDA3822287.1

78. Potassium uptake, EC 1.A.1.-.-
   K+ [extracellular space] ⇌ K+ [cytosol]
   Genes: MDA3821119.1 or MDA3823066.1

79. oligopeptide-transporting ATPase, EC 3.6.3.23, 3.A.1.5.-
   Ala-His [extracellular space] + H2O [cytosol] + ATP [cytosol] → ADP [cytosol] + Phosphate [cytosol] + H+ [cytosol] + Ala-His [cytosol]
   Genes: MDA3822287.1

80. L-rhamnose transport via proton symport
   L-Rhamnose [extracellular space] + H+ [extracellular space] ⇌ H+ [cytosol] + L-Rhamnose [cytosol]
   Genes: MDA3823021.1

81. Adenosylcobalamin transport via ABC system (periplasm), EC 3.6.3.33
   Calomide [extracellular space] + H2O [cytosol] + ATP [cytosol] → ADP [cytosol] + Phosphate [cytosol] + H+ [cytosol] + Calomide [cytosol]
   Genes: MDA3821600.1 or MDA3821551.1 or MDA3821552.1

82. D-alanyl-D-alanine (DalaDala) transport via ABC system (periplasm), EC 3.6.3.23
   Ala-Ala [extracellular space] + H2O [cytosol] + ATP [cytosol] → ADP [cytosol] + Phosphate [cytosol] + H+ [cytosol] + Ala-Ala [cytosol]
   Genes: MDA3823006.1

83. TRANS-RXN-213.ce
   Oxalate [extracellular space] + Formate [cytosol] ⇌ Formate [extracellular space] + Oxalate [cytosol]
   Genes: MDA3821855.1

84. H2Ot5
   H2O [cytosol] → H2O [extracellular space]

85. Mg2+-importing ATPase, EC 3.6.3.2, 7.2.2.m
   Mg [extracellular space] + H2O [cytosol] + ATP [cytosol] → Mg [cytosol] + ADP [cytosol] + Phosphate [cytosol] + H+ [cytosol]

86. ATP phosphohydrolase (ferric-ion-transporting), EC 3.6.3.30, 7.2.2.e
   fe3 [extracellular space] + H2O [cytosol] + ATP [cytosol] → fe3 [cytosol] + ADP [cytosol] + Phosphate [cytosol] + H+ [cytosol]

87. O2 transport via diffusion
   O2 [extracellular space] ⇌ O2 [cytosol]

88. CO2 transporter via diffusion
   CO2 [extracellular space] ⇌ CO2 [cytosol]

89. CoA transporter
   CoA [extracellular space] → CoA [cytosol]

90. calcium transport in/out via proton antiporter, EC 2.A.19.-.-
   Ca2+ [extracellular space] + H+ [cytosol] → Ca2+ [cytosol] + H+ [extracellular space]

91. Copper transport via ABC system
   H2O [cytosol] + ATP [cytosol] + Cu2+ [extracellular space] → ADP [cytosol] + Phosphate [cytosol] + Cu2+ [cytosol] + H+ [cytosol]

92. Trimetaphosphate transport in via proton symport
   H+ [extracellular space] + Thiamine phosphate [extracellular space] → H+ [cytosol] + Thiamine phosphate [cytosol]

93. Transport of 7,8-diaminononanoate, extracellular
   7-8-Diaminononanoate [cytosol] + H+ [cytosol] → H+ [extracellular space] + 7-8-Diaminononanoate [extracellular space]

94. Heme transport via ABC system
   H2O [cytosol] + ATP [cytosol] + Heme [extracellular space] → ADP [cytosol] + Phosphate [cytosol] + Heme [cytosol] + H+ [cytosol]

95. L-tryptophan transport in via proton symport, EC 2.A.3.1.-
   L-Tryptophan [extracellular space] + H+ [extracellular space] → L-Tryptophan [cytosol] + H+ [cytosol]

96. Tetradecanoate transport via proton symport
   H+ [extracellular space] + Myristic acid [extracellular space] → H+ [cytosol] + Myristic acid [cytosol]

97. manganese transport in via proton symport, EC 2.A.55.-.-
   Mn2+ [extracellular space] + H+ [extracellular space] → Mn2+ [cytosol] + H+ [cytosol]

98. cobalt (Co+2) transport via diffusion (extracellular to periplasm)
   Co2+ [extracellular space] → Co2+ [cytosol]

99. Transport of 8-amino-7-oxononanoate, extracellular
   H+ [extracellular space] + 8-Amino-7-oxononanoate [extracellular space] → H+ [cytosol] + 8-Amino-7-oxononanoate [cytosol]

100. folate transport via proton simport
   H+ [extracellular space] + Folate [extracellular space] → H+ [cytosol] + Folate [cytosol]

101. 1,2 diacylglycerol transport via flipping (periplasm to cytoplasm, n-C18:0)
   1,2-Diacyl-sn-glycerol dioctadecanoyl [extracellular space] → 1,2-Diacyl-sn-glycerol dioctadecanoyl [cytosol]

102. magnesium (Mg+2) transport in/out via proton antiport (periplasm)
   2 H+ [cytosol] + Mg [extracellular space] → 2 H+ [extracellular space] + Mg [cytosol]

103. TRANS-RXNBWI-115525
   H+ [cytosol] + fe3 [extracellular space] → H+ [extracellular space] + fe3 [cytosol]

104. Butyrate_exchange
   Butyrate [extracellular space] → Butyrate [cytosol]

105. monosaccharide-transporting ATPase, EC 3.6.3.17
   D-Ribose [extracellular space] + H2O [cytosol] + ATP [cytosol] → ADP [cytosol] + Phosphate [cytosol] + H+ [cytosol] + D-Ribose [cytosol]
   Genes: MDA3821134.1

106. D-ribose transport out via ABC system, EC 3.A.1.2.-
   H2O [cytosol] + ATP [cytosol] + D-Ribose [cytosol] → ADP [cytosol] + Phosphate [cytosol] + H+ [cytosol] + D-Ribose [extracellular space]
   Genes: MDA3821134.1

Genes: MDA3821779.1, MDA3822012.1, MDA3821933.1, MDA3823630.1, MDA3822287.1, MDA3821604.1, MDA3821947.1, MDA3821686.1, MDA3821600.1, MDA3821552.1, MDA3821551.1, MDA3823012.1, MDA3822738.1, MDA3822021.1, MDA3822418.1, MDA3823006.1, MDA3823409.1, MDA3821503.1, MDA3821808.1, MDA3821807.1, MDA3821399.1, MDA3821398.1, MDA3822035.1, MDA3822361.1, MDA3823629.1, MDA3822668.1, MDA3822905.1, MDA3822904.1, MDA3822906.1, MDA3823493.1, MDA3823938.1, MDA3821853.1, MDA3824312.1, MDA3822009.1, MDA3822011.1, MDA3822008.1, MDA3821454.1, MDA3823945.1, MDA3822010.1, MDA3823946.1, MDA3821681.1, MDA3823542.1, MDA3821134.1, MDA3822189.1, MDA3823700.1, MDA3823229.1, MDA3822190.1, MDA3822054.1, MDA3822474.1, MDA3823207.1, MDA3822276.1, MDA3821698.1, MDA3821453.1, MDA3824306.1, MDA3824057.1, MDA3821119.1, MDA3823066.1, MDA3823021.1, MDA3821855.1

Subsystem: Transport